AGORA2 Bacteroides pyogenes JCM 6292: Histidine metabolism
Organism: Bacteroides pyogenes JCM 6292
12 reactions and 10 genes.

reaction | equation | compartment | EC | gene rule | PMID
ATP phosphoribosyltransferase | ATP + 5-Phospho-alpha-D-ribose 1-diphosphate -> Diphosphate + 1-(5-Phosphoribosyl)-ATP | cytosol | 2.4.2.17 | JCM6292_RS00455 | -
phosphoribosyl-ATP pyrophosphatase | H2O + 1-(5-Phosphoribosyl)-ATP -> H+ + Diphosphate + 1-(5-Phosphoribosyl)-AMP | cytosol | 3.6.1.31 | JCM6292_RS11105 and JCM6292_RS11105 | -
phosphoribosyl-AMP cyclohydrolase | H2O + 1-(5-Phosphoribosyl)-AMP -> 1-(5-Phosphoribosyl)-5-[(5-phosphoribosylamino)methylideneamino]imidazole-4-carboxamide | cytosol | 3.5.4.19 | JCM6292_RS11105 and JCM6292_RS11105 | -
1-(5-phosphoribosyl)-5-[(5-phosphoribosylamino)methylideneamino)imidazole-4-carboxamide isomerase | 1-(5-Phosphoribosyl)-5-[(5-phosphoribosylamino)methylideneamino]imidazole-4-carboxamide <-> 5-[(5-phospho-1-deoxyribulos-1-ylamino)methylideneamino]-1-(5-phosphoribosyl)imidazole-4-carboxamide | cytosol | 5.3.1.16 | JCM6292_RS11115 | -
Imidazole-glycerol-3-phosphate synthase | L-glutamine + 5-[(5-phospho-1-deoxyribulos-1-ylamino)methylideneamino]-1-(5-phosphoribosyl)imidazole-4-carboxamide -> 5-Amino-1-(5-Phospho-D-ribosyl)imidazole-4-carboxamide + D-erythro-1-(Imidazol-4-yl)glycerol 3-phosphate + L-glutamate + H+ | cytosol | 2.4.2.- | JCM6292_RS11110 and JCM6292_RS11120 | -
imidazoleglycerol-phosphate dehydratase | D-erythro-1-(Imidazol-4-yl)glycerol 3-phosphate -> H2O + 3-(Imidazol-4-yl)-2-oxopropyl phosphate | cytosol | 4.2.1.19 | JCM6292_RS00440 | -
Histidinol-phosphate aminotransferase (EC 2.6.1.9) | 2-Oxoglutarate + L-Histidinol phosphate <-> L-glutamate + 3-(Imidazol-4-yl)-2-oxopropyl phosphate | cytosol | 2.6.1.9 | unknown gene and JCM6292_RS00445 | -
histidinol-phosphatase | H2O + L-Histidinol phosphate -> L-Histidinol + phosphate | cytosol | 3.1.3.15 | JCM6292_RS00440 | -
L-histidinol:NAD+ oxidoreductase | L-Histidinol + NAD+ <-> H+ + L-Histidinal + NADH | cytosol | - | JCM6292_RS00450 | -
L-histidinal:NAD+ oxidoreductase | H2O + L-Histidinal + NAD+ -> 2 H+ + L-histidine + NADH | cytosol | - | JCM6292_RS00450 | -
Urocanase | H2O + Urocanate -> 4-Imidazolone-5-propanoate | cytosol | 4.2.1.49 | JCM6292_RS07420 | -
Imidazolonepropionase | 4-Imidazolone-5-propanoate + H2O -> N-Formimidoyl-L-glutamate + H+ | cytosol | 3.5.2.7 | JCM6292_RS07410 | -

Genes: JCM6292_RS00455, JCM6292_RS00450, JCM6292_RS00440, JCM6292_RS00445, JCM6292_RS11110, JCM6292_RS11120, JCM6292_RS07410, JCM6292_RS11105, JCM6292_RS11115, JCM6292_RS07420